bin_084 (David-Lee86/min-com-choc): chitin degradation II (Vibrio)
Organism: an organism or community that the file does not name
5 reactions and 8 genes.

reaction | equation | compartment | EC | gene rule | PMID
3.2.1.14-RXN: chitinase | chitin + H2O → 2 a chitodextrin | cytosol | - | (bin_084_contig2_60566_61312_+) or (bin_084_contig3_81225_81845_-) or (bin_084_contig1_89806_90603_+) | -
RXN-12623: N,N'-diacetylchitobiose synthase | a chitodextrin + H2O → N,N'-diacetylchitobiose + N,N',N''-triacetylchitotriose | cytosol | - | - | -
RXN-12625: N,N'-diacetylchitobiose β-N-acetylglucosaminidase | N,N'-diacetylchitobiose + H2O → 2 N-Acetyl-D-glucosamine | cytosol | - | (bin_084_contig1_597660_598049_-) or (bin_084_contig1_596230_596979_-) or (bin_084_contig1_263377_264432_-) or (bin_084_contig1_597187_597627_-) or (bin_084_contig1_595394_596224_-) | -
RXN-12626: chitotriose β-N-acetylglucosaminidase | N,N',N''-triacetylchitotriose + H2O → N,N'-diacetylchitobiose + N-Acetyl-D-glucosamine | cytosol | - | (bin_084_contig1_597660_598049_-) or (bin_084_contig1_596230_596979_-) or (bin_084_contig1_263377_264432_-) or (bin_084_contig1_597187_597627_-) or (bin_084_contig1_595394_596224_-) | -
TRANS-RXN-323 | a chitodextrin [extracellular] → a chitodextrin [cytosol] | several | - | - | -